Pathway: Biosynthesis of amino acids - Streptomyces bungoensis E-12
KEGG pathway sbun01230
Organism: Streptomyces bungoensis E-12
Derived from the reference map by orthology, which does not show that the pathway is active here.
Only part of this genome's gene assignments is listed here.
Class: Pathway map

Reactions
Pyruvate => (S)-2-Acetolactate. (S)-2-Acetolactate + CO2 <=> 2 Pyruvate (R00226, EC 2.2.1.6). Catalysed by acetolactate synthase I/III small subunit: ilvN (ACETH9_50900).
2-Oxobutanoate => (S)-2-Aceto-2-hydroxybutanoate. Pyruvate + 2-Oxobutanoate <=> (S)-2-Aceto-2-hydroxybutanoate + CO2 (R08648, EC 2.2.1.6). Catalysed by acetolactate synthase I/III small subunit: ilvN.
(2S,4S)-4-Hydroxy-2,3,4,5-tetrahydrodipicolinate => 2,3,4,5-Tetrahydrodipicolinate. 2,3,4,5-Tetrahydrodipicolinate + NAD+ + H2O <=> (2S,4S)-4-Hydroxy-2,3,4,5-tetrahydrodipicolinate + NADH + H+ (R04198, EC 1.17.1.8). Catalysed by 4-hydroxy-tetrahydrodipicolinate reductase: dapB (ACETH9_53320).
(2S,4S)-4-Hydroxy-2,3,4,5-tetrahydrodipicolinate => 2,3,4,5-Tetrahydrodipicolinate. 2,3,4,5-Tetrahydrodipicolinate + NADP+ + H2O <=> (2S,4S)-4-Hydroxy-2,3,4,5-tetrahydrodipicolinate + NADPH + H+ (R04199, EC 1.17.1.8). Catalysed by 4-hydroxy-tetrahydrodipicolinate reductase: dapB.
LL-2,6-Diaminoheptanedioate <=> meso-2,6-Diaminoheptanedioate (R02735, EC 5.1.1.7). Catalysed by diaminopimelate epimerase: dapF (ACETH9_53790).
2,3,4,5-Tetrahydrodipicolinate => N-Succinyl-2-L-amino-6-oxoheptanedioate. Succinyl-CoA + 2,3,4,5-Tetrahydrodipicolinate + H2O <=> CoA + N-Succinyl-2-L-amino-6-oxoheptanedioate (R04365, EC 2.3.1.117). Catalysed by 2,3,4,5-tetrahydropyridine-2,6-dicarboxylate N-succinyltransferase: dapD (ACETH9_17160).
N-Acetyl-L-glutamate => N-Acetyl-L-glutamate 5-phosphate. ATP + N-Acetyl-L-glutamate <=> ADP + N-Acetyl-L-glutamate 5-phosphate (R02649, EC 2.7.2.8). Catalysed by acetylglutamate kinase: argB (ACETH9_13610).
N-Acetyl-L-glutamate 5-phosphate => N-Acetyl-L-glutamate 5-semialdehyde. N-Acetyl-L-glutamate 5-semialdehyde + Orthophosphate + NADP+ <=> N-Acetyl-L-glutamate 5-phosphate + NADPH + H+ (R03443, EC 1.2.1.38). Catalysed by N-acetyl-gamma-glutamyl-phosphate reductase: argC (ACETH9_13630).
2-Dehydro-3-deoxy-D-arabino-heptonate 7-phosphate => 3-Dehydroquinate. 2-Dehydro-3-deoxy-D-arabino-heptonate 7-phosphate <=> 3-Dehydroquinate + Orthophosphate (R03083, EC 4.2.3.4). Catalysed by 3-dehydroquinate synthase: aroB (ACETH9_12690).
Glycerone phosphate <=> D-Glyceraldehyde 3-phosphate. D-Glyceraldehyde 3-phosphate <=> Glycerone phosphate (R01015, EC 5.3.1.1). Catalysed by triosephosphate isomerase (TIM): tpiA (ACETH9_17490).
Phosphoenolpyruvate => Pyruvate. ATP + Pyruvate <=> ADP + Phosphoenolpyruvate (R00200, EC 2.7.1.40). Catalysed by pyruvate kinase: pyk_1 (ACETH9_18160), pyk_2 (ACETH9_49910).
L-Methionine => S-Adenosyl-L-methionine. Orthophosphate + Diphosphate + S-Adenosyl-L-methionine <=> ATP + L-Methionine + H2O (R00177, EC 2.5.1.6). Catalysed by S-adenosylmethionine synthetase: metK (ACETH9_12510).
O-Phospho-L-serine => L-Serine. O-Phospho-L-serine + H2O <=> L-Serine + Orthophosphate (R00582, EC 3.1.3.3). Catalysed by phosphoserine phosphatase: serB (ACETH9_16020).
Phenylpyruvate => L-Phenylalanine. L-Phenylalanine + 2-Oxoglutarate <=> Phenylpyruvate + L-Glutamate (R00694, EC 2.6.1.9). Catalysed by histidinol-phosphate aminotransferase: hisC_1 (ACETH9_07540), cobC (ACETH9_16510), ACETH9_18530, hisC_2 (ACETH9_34960).
3-(4-Hydroxyphenyl)pyruvate => L-Tyrosine. L-Tyrosine + 2-Oxoglutarate <=> 3-(4-Hydroxyphenyl)pyruvate + L-Glutamate (R00734, EC 2.6.1.9). Catalysed by histidinol-phosphate aminotransferase: hisC_1, cobC, ACETH9_18530, hisC_2.
3-(Imidazol-4-yl)-2-oxopropyl phosphate => L-Histidinol phosphate. L-Histidinol phosphate + 2-Oxoglutarate <=> 3-(Imidazol-4-yl)-2-oxopropyl phosphate + L-Glutamate (R03243, EC 2.6.1.9). Catalysed by histidinol-phosphate aminotransferase: hisC_1, cobC, ACETH9_18530, hisC_2.
L-Histidinol phosphate => L-Histidinol. L-Histidinol phosphate + H2O <=> L-Histidinol + Orthophosphate (R03013, EC 3.1.3.15). Catalysed by histidinol-phosphatase: hisN (ACETH9_47930).
L-Glutamine => L-Glutamate. 2 L-Glutamate + NADP+ <=> L-Glutamine + 2-Oxoglutarate + NADPH + H+ (R00114, EC 1.4.1.13). Catalysed by glutamate synthase (NADPH) large chain: gltB (ACETH9_18260).

Modules complete in this genome
Isoleucine biosynthesis, threonine => 2-oxobutanoate => isoleucine (M00570)
